P3_B1 (Mvgnu/glyclact): Carbohydrates and related molecules
Organism: an organism or community that the file does not name
7 reactions and 5 genes.
The model file names no subsystems; reactions are grouped by the subsystem or pathway that their identifiers have in BiGG, VMH, KEGG or MetaCyc, so a group may be only a fragment of its pathway.

- Aminoacetaldehyde C2H5NO + H2O + Nicotinamide adenine dinucleotide -> Glycine + 2 H+ + Nicotinamide adenine dinucleotide - reduced in the cytosol. Aldehyde dehydrogenase  aminoacetaldehyde  NAD, no gene assigned.
- Cellobiose + H2O -> 2 D-Glucose in the extracellular space. Beta glucosidase  cellobiose (EC 3.2.1.21, 3.2.1.74), encoded by HABNMBOG_00311 or HABNMBOG_01729.
- H2O + Alpha Methyl D glucoside -> D-Glucose + Methanol in the extracellular space. Beta glucosidase  methyl alpha D glucoside (EC 3.2.1.21), encoded by HABNMBOG_01729.
- H2O + Beta Methylglucoside -> D-Glucose + Methanol in the extracellular space. Beta glucosidase (EC 3.2.1.21), encoded by HABNMBOG_01729.
- ATP + D Gluconate <-> 6-Phospho-D-gluconate + ADP + H+ in the cytosol. Gluconokinase (EC 2.7.1.12), encoded by HABNMBOG_01978.
- Beta D glucose 6 phosphate <-> Beta D Glucose 1 phosphate in the cytosol. B phosphoglucomutase (EC 5.4.2.6), encoded by HABNMBOG_00049.
- H2O + Salicin 6-phosphate -> 2 Hydroxymethyl phenol + D-Glucose 6-phosphate in the cytosol. Salicin 6 phosphate glucohydrolase (EC 3.2.1.86), encoded by HABNMBOG_00063 or HABNMBOG_01729.